Riboflavin metabolism - Endosymbiont of Bathymodiolus septemdierum
KEGG pathway ebh00740
Organism: Endosymbiont of Bathymodiolus septemdierum (Prokaryotes > Bacteria > other Gammaproteobacteria > unclassified Gammaproteobacteria)
The steps and any description are KEGG's general ones. This genome's genes are matched to them by orthology.
Class: Metabolism > Metabolism of cofactors and vitamins

Riboflavin biosynthesis, plants and bacteria, GTP => riboflavin/FMN/FAD (module M00125, partly present):
(1) GTP => 2,5-Diamino-6-(5-phospho-D-ribosylamino)pyrimidin-4(3H)-one. GTP + 4 H2O <=> Formate + 2,5-Diamino-6-(5-phospho-D-ribosylamino)pyrimidin-4(3H)-one + 2 Orthophosphate (R00425, EC 3.5.4.25). Catalysed by 3,4-dihydroxy 2-butanone 4-phosphate synthase / GTP cyclohydrolase II: ribB (BSEPE_0948).
(2) 2,5-Diamino-6-(5-phospho-D-ribosylamino)pyrimidin-4(3H)-one => 5-Amino-6-(5'-phosphoribosylamino)uracil. 2,5-Diamino-6-(5-phospho-D-ribosylamino)pyrimidin-4(3H)-one + H2O <=> 5-Amino-6-(5'-phosphoribosylamino)uracil + Ammonia (R03459, EC 3.5.4.26). Catalysed by diaminohydroxyphosphoribosylaminopyrimidine deaminase / 5-amino-6-(5-phosphoribosylamino)uracil reductase: ribD (BSEPE_0449).
(3) 5-Amino-6-(5'-phosphoribosylamino)uracil => 5-Amino-6-(5'-phospho-D-ribitylamino)uracil. 5-Amino-6-(5'-phospho-D-ribitylamino)uracil + NADP+ <=> 5-Amino-6-(5'-phosphoribosylamino)uracil + NADPH + H+ (R03458, EC 1.1.1.193). Catalysed by diaminohydroxyphosphoribosylaminopyrimidine deaminase / 5-amino-6-(5-phosphoribosylamino)uracil reductase: ribD.
(4) 5-Amino-6-(5'-phospho-D-ribitylamino)uracil => 5-Amino-6-(1-D-ribitylamino)uracil. Reaction R07280. No gene is listed for this step.
(5) New starting compound: D-Ribulose 5-phosphate => L-3,4-Dihydroxybutan-2-one 4-phosphate. D-Ribulose 5-phosphate <=> L-3,4-Dihydroxybutan-2-one 4-phosphate + Formate (R07281, EC 4.1.99.12). Catalysed by 3,4-dihydroxy 2-butanone 4-phosphate synthase / GTP cyclohydrolase II: ribB.
(6) 5-Amino-6-(1-D-ribitylamino)uracil + L-3,4-Dihydroxybutan-2-one 4-phosphate => 6,7-Dimethyl-8-(D-ribityl)lumazine. 5-Amino-6-(1-D-ribitylamino)uracil + L-3,4-Dihydroxybutan-2-one 4-phosphate <=> 6,7-Dimethyl-8-(D-ribityl)lumazine + 2 H2O + Orthophosphate (R04457, EC 2.5.1.78). Catalysed by 6,7-dimethyl-8-ribityllumazine synthase: ribH (BSEPE_0947).
(7) 6,7-Dimethyl-8-(D-ribityl)lumazine => Riboflavin. 2 6,7-Dimethyl-8-(D-ribityl)lumazine <=> Riboflavin + 5-Amino-6-(1-D-ribitylamino)uracil (R00066, EC 2.5.1.9). Catalysed by riboflavin synthase: ribE (BSEPE_0949).
(8) Riboflavin => FMN. ATP + Riboflavin <=> ADP + FMN (R00549, EC 2.7.1.26). Catalysed by riboflavin kinase / FMN adenylyltransferase: ribF (BSEPE_0022).
(9) FMN => FAD. ATP + FMN <=> Diphosphate + FAD (R00161, EC 2.7.7.2). Catalysed by riboflavin kinase / FMN adenylyltransferase: ribF.
